H. lacustris strain haep (asaldivar93/haematococcus_lacustris): G Exchange
Organism: an organism or community that the file does not name
52 reactions.

Boundary reactions, extracellular, both ways: H+; H2O; Phosphate; Nitrate; Sulfate; Fe2+; Fe3+; Magnesium; Sodium; photon (380 to 750 nm, visible spectrum); O2; CO2; btn; thm; ncam.
Boundary reactions, extracellular, leaves the system: Ammonium; Bicarbonate; Acetate; D-Ribose; Nitrite; L-Histidine; Urea; acetamide; Guanine; Adenine; Allantoate; Allantoin; Hypoxanthine; L-Ornithine; L-Glutamine; Urate; L-Leucine; L-Arginine; HSO3; Sulfur; Selenite; Ethanol; Formate; H2; Glycolate; Succinate; D-Lactate; 6-Mercaptopurine; Thioguanine; Tegafur; 5-Fluorouracil; Citalopram; Lidocaine; glc-A; met-L; trp-L; gly.